One subsystem of Model Exported from COBRA Toolbox (emilpaulitz/PCM), a genome-scale metabolic model of an organism or community that the file does not name: 16 reactions and 10 genes.

- alpha-Ketoglutarate, 2-Oxoglutarate + H+, proton + L-Tyrosine + 0.00417876 prot_P0DI07 -> Glutamate + 3-(4-Hydroxyphenyl)pyruvate in the chloroplast. L-tyrosine:2-oxoglutarate aminotransferase (EC 2.6.1.1, 2.6.1.9), encoded by At1g71920.
- Glutamate + 3-(4-Hydroxyphenyl)pyruvate + 0.0225682 prot_P0DI07 -> alpha-Ketoglutarate, 2-Oxoglutarate + H+, proton + L-Tyrosine in the chloroplast. L-tyrosine:2-oxoglutarate aminotransferase (reversible) (EC 2.6.1.1, 2.6.1.9), encoded by At1g71920.
- alpha-Ketoglutarate, 2-Oxoglutarate + H+, proton + L-Tyrosine + 0.00456989 prot_Q9SIE1 -> Glutamate + 3-(4-Hydroxyphenyl)pyruvate in the chloroplast. L-tyrosine:2-oxoglutarate aminotransferase (EC 2.6.1.1, 2.6.1.9), encoded by At2g22250.
- Glutamate + 3-(4-Hydroxyphenyl)pyruvate + 0.0246806 prot_Q9SIE1 -> alpha-Ketoglutarate, 2-Oxoglutarate + H+, proton + L-Tyrosine in the chloroplast. L-tyrosine:2-oxoglutarate aminotransferase (reversible) (EC 2.6.1.1, 2.6.1.9), encoded by At2g22250.
- alpha-Ketoglutarate, 2-Oxoglutarate + H+, proton + L-Tyrosine + 0.00446514 prot_P46248 -> Glutamate + 3-(4-Hydroxyphenyl)pyruvate in the chloroplast. L-tyrosine:2-oxoglutarate aminotransferase (EC 2.6.1.1, 2.6.1.9), encoded by At4g31990.
- Glutamate + 3-(4-Hydroxyphenyl)pyruvate + 0.0241149 prot_P46248 -> alpha-Ketoglutarate, 2-Oxoglutarate + H+, proton + L-Tyrosine in the chloroplast. L-tyrosine:2-oxoglutarate aminotransferase (reversible) (EC 2.6.1.1, 2.6.1.9), encoded by At4g31990.
- alpha-Ketoglutarate, 2-Oxoglutarate + H+, proton + L-Tyrosine + 0.00417876 prot_B9DHD3 -> Glutamate + 3-(4-Hydroxyphenyl)pyruvate in the chloroplast. L-tyrosine:2-oxoglutarate aminotransferase (EC 2.6.1.1, 2.6.1.9), encoded by At5g10330.
- Glutamate + 3-(4-Hydroxyphenyl)pyruvate + 0.0225682 prot_B9DHD3 -> alpha-Ketoglutarate, 2-Oxoglutarate + H+, proton + L-Tyrosine in the chloroplast. L-tyrosine:2-oxoglutarate aminotransferase (reversible) (EC 2.6.1.1, 2.6.1.9), encoded by At5g10330.
- alpha-Ketoglutarate, 2-Oxoglutarate + H+, proton + L-Tyrosine + 0.00438656 prot_P46644 -> Glutamate + 3-(4-Hydroxyphenyl)pyruvate in the chloroplast. L-tyrosine:2-oxoglutarate aminotransferase (EC 2.6.1.1, 2.6.1.9), encoded by At5g11520.
- Glutamate + 3-(4-Hydroxyphenyl)pyruvate + 0.0236905 prot_P46644 -> alpha-Ketoglutarate, 2-Oxoglutarate + H+, proton + L-Tyrosine in the chloroplast. L-tyrosine:2-oxoglutarate aminotransferase (reversible) (EC 2.6.1.1, 2.6.1.9), encoded by At5g11520.
- Diphosphate, Pyrophosphate + 3 H+, proton + 2-Methyl-6-solanyl-1,4-benzoquinol + CO2, carbon dioxide + 38.1419 prot_Q1ACB3 -> Homogentisate + all-trans-Nonaprenyl diphosphate in the chloroplast. all-trans-nonaprenyl-diphosphate:homogentisate nonaprenyltransferase (decarboxylating); 2.5.1.117 (reversible), encoded by At3g11945.
- Homogentisate + all-trans-Nonaprenyl diphosphate + 2.91902 prot_Q1ACB3 -> Diphosphate, Pyrophosphate + 3 H+, proton + 2-Methyl-6-solanyl-1,4-benzoquinol + CO2, carbon dioxide in the chloroplast. all-trans-nonaprenyl-diphosphate:homogentisate nonaprenyltransferase (decarboxylating); 2.5.1.117, encoded by At3g11945.
- 3 H+, proton + 5 [PR0101] Isopentenyl_diphosphate + Geranylgeranyl_diphosphate + 0.430649 prot_Q76FS5 -> 5 Diphosphate, Pyrophosphate + all-trans-Nonaprenyl diphosphate in the chloroplast. geranylgeranyl-diphosphate:isopentenyl-diphosphate transtransferase (adding 5 isopentenyl units; 2.5.1.85, encoded by At1g17050.
- 3 H+, proton + 5 [PR0101] Isopentenyl_diphosphate + Geranylgeranyl_diphosphate + 0.4159 prot_Q8S948 -> 5 Diphosphate, Pyrophosphate + all-trans-Nonaprenyl diphosphate in the chloroplast. geranylgeranyl-diphosphate:isopentenyl-diphosphate transtransferase (adding 5 isopentenyl units; 2.5.1.85, encoded by At1g78510.
- 2-Methyl-6-solanyl-1,4-benzoquinol + S-Adenosylmethionine + 0.150496 prot_Q9LY74 -> H+, proton + Plastoquinol-9 + Adenosylhomocysteine in the chloroplast. S-adenosyl-L-methionine:2-methyl-6-solanyl-1,4-benzoquinol C3-methyltransferase (EC 2.1.1.295), encoded by At3g63410.
- O2, oxygen + 3-(4-Hydroxyphenyl)pyruvate + 7.53333 prot_P93836 -> Homogentisate + CO2, carbon dioxide in the chloroplast. 4-hydroxyphenylpyruvate:oxygen oxidoreductase (hydroxylating,decarboxylating); 1.13.11.27, encoded by At1g06570.

Genes: At1g71920, At2g22250, At4g31990, At5g10330, At5g11520, At1g06570, At3g11945, At1g17050, At1g78510, At3g63410

Subsystem: Plastoquinone biosynthesis